AGORA2 Escherichia coli str clone D i14: Heme synthesis
Organism: Escherichia coli str clone D i14
9 reactions and 8 genes.

reaction | equation | compartment | EC | gene rule | PMID
FCLTc: Ferrochelatase, Cytosol | Fe2+ + Protoporphyrin -> 2 proton + Protoheme | cytosol | - | I14_RS02760 | -
HEMEOS: Heme O synthase | Farnesyl diphosphate + Water + Protoheme -> Heme O + Diphosphate | cytosol | 2.5.1.- | I14_RS02520 | -
G1SAT: glutamate-1-semialdehyde aminotransferase | L-Glutamate 1-semialdehyde <-> 5-Amino-4-oxopentanoate | cytosol | 5.4.3.8 | I14_RS00850 | -
PPBNGS: Porphobilinogen Synthase | 2 5-Amino-4-oxopentanoate -> 2 Water + proton + Porphobilinogen | cytosol | 4.2.1.24 | I14_RS02240 | -
HMBS: Hydroxymethylbilane Synthase | Water + 4 Porphobilinogen -> Hydroxymethylbilane + 4 Ammonium | cytosol | 2.5.1.61, 4.3.1.8 | I14_RS21270 | -
UPP3S: Uroporphyrinogen-Iii Synthase | Hydroxymethylbilane -> Water + Uroporphyrinogen III | cytosol | 4.2.1.75 | I14_RS21265 | -
UPPDC1: Uroporphyrinogen Decarboxylase (Uroporphyrinogen Iii) | 4 proton + Uroporphyrinogen III -> 4 Carbon dioxide + Coproporphyrinogen III | cytosol | 4.1.1.37 | I14_RS22415 | -
CPPPGO: Coproporphyrinogen Oxidase (O2 Required) | Coproporphyrinogen III + 2 proton + O2 -> 2 Carbon dioxide + 2 Water + Protoporphyrinogen IX | cytosol | 1.3.3.3 | I14_RS13715 | -
UPPDC2b: uroporphyrinogen decarboxylase (uroporphyrinogen I) | UroporphyrinogenI + 4 proton -> 4 Carbon dioxide + Coproporphyrinogen I | cytosol | 4.1.1.37 | I14_RS22415 | -

Genes: I14_RS13715, I14_RS02760, I14_RS00850, I14_RS02520, I14_RS21270, I14_RS02240, I14_RS21265, I14_RS22415